Lactobacillus crispatus strain VMC4 (Tjmoutinho/Lactobacillus): Glycine, serine and threonine metabolism
Organism: Lactobacillus crispatus
15 reactions and 18 genes.
The model file names no subsystems; reactions are grouped by the subsystem or pathway that their identifiers have in BiGG, VMH, KEGG or MetaCyc, so a group may be only a fragment of its pathway.

1. ATP:L-aspartate 4-phosphotransferase (rxn00337_c), EC 2.7.2.4
   ATP + L-Aspartate <-> ADP + 4-Phospho-L-aspartate  (cytosol)
   Genes: 47770_._29_._peg_._1401 or 47770_._29_._peg_._1883

2. L-Aspartate-4-semialdehyde:NADP+ oxidoreductase (phosphorylating) (rxn01643_c), EC 1.2.1.11
   NADPH + H+ + 4-Phospho-L-aspartate -> NADP + Phosphate + L-Aspartate4-semialdehyde  (cytosol)
   Genes: 47770_._29_._peg_._1394 or 47770_._29_._peg_._1394

3. L-Homoserine:NAD+ oxidoreductase (rxn01301_c), EC 1.1.1.3
   NAD + L-Homoserine <-> NADH + H+ + L-Aspartate4-semialdehyde  (cytosol)
   Genes: 47770_._29_._peg_._1881 or 47770_._29_._peg_._1881

4. L-Homoserine:NADP+ oxidoreductase (rxn01302_c), EC 1.1.1.3
   NADP + L-Homoserine <-> NADPH + H+ + L-Aspartate4-semialdehyde  (cytosol)
   Genes: 47770_._29_._peg_._1881 or 47770_._29_._peg_._1881

5. ATP:(R)-glycerate 3-phosphotransferase (rxn01102_c), EC 2.7.1.31
   ATP + Glycerate <-> ADP + H+ + 3-Phosphoglycerate  (cytosol)
   Genes: 47770_._29_._peg_._175 or 47770_._29_._peg_._1495

6. 5,10-Methylenetetrahydrofolate:glycine hydroxymethyltransferase (rxn00692_c), EC 2.1.2.1
   H2O + Glycine + 5-10-Methylenetetrahydrofolate <-> L-Serine + Tetrahydrofolate  (cytosol)
   Genes: 47770_._29_._peg_._2017

7. L-serine ammonia-lyase (rxn00165_c), EC 4.2.1.13, 4.3.1.17, 4.3.1.19
   L-Serine -> NH3 + Pyruvate  (cytosol)
   Genes: (47770_._29_._peg_._2377 or 47770_._29_._peg_._957) and 47770_._29_._peg_._2376

8. D-Glycerate:NADP+ 2-oxidoreductase (rxn01013_c), EC 1.1.1.79, 1.1.1.81
   NADP + Glycerate <-> NADPH + H+ + Hydroxypyruvate  (cytosol)
   Genes: 47770_._29_._peg_._1917 or 47770_._29_._peg_._1917

9. D-Glycerate:NAD+ 2-oxidoreductase (rxn01011_c), EC 1.1.1.26, 1.1.1.29, 1.1.1.81
   NAD + Glycerate <-> NADH + H+ + Hydroxypyruvate  (cytosol)
   Genes: 47770_._29_._peg_._1917 or 47770_._29_._peg_._1917 or 47770_._29_._peg_._1917

10. ATP:L-homoserine O-phosphotransferase (rxn01300_c), EC 2.7.1.39
   ATP + L-Homoserine <-> ADP + H+ + O-Phospho-L-homoserine  (cytosol)
   Genes: 47770_._29_._peg_._1880

11. O-phospho-L-homoserine phosphate-lyase (adding water;L-threonine-forming) (rxn01069_c), EC 4.2.3.1, 4.2.99.2
   H2O + O-Phospho-L-homoserine -> Phosphate + L-Threonine  (cytosol)
   Genes: 47770_._29_._peg_._1882

12. rxn12191 (rxn12191_c), EC 1.1.1.-, 1.1.1.1
   NADP + Choline <-> NADPH + H+ + Betaine aldehyde  (cytosol)
   Genes: 47770_._29_._peg_._1202 or 47770_._29_._peg_._1203 or 47770_._29_._peg_._1204 or 47770_._29_._peg_._1435 or 47770_._29_._peg_._3

13. choline dehydrogenase (rxn10770_c), EC 1.1.1.1
   NAD + Choline <-> NADH + H+ + Betaine aldehyde  (cytosol)
   Genes: 47770_._29_._peg_._1202 or 47770_._29_._peg_._1203 or 47770_._29_._peg_._1204 or 47770_._29_._peg_._1435 or 47770_._29_._peg_._3

14. (R)-1-Aminopropan-2-ol:NAD+ oxidoreductase (rxn02667_c), EC 1.1.1.75
   NAD + 1-Aminopropan-2-ol -> NADH + H+ + Aminoacetone  (cytosol)

15. Aminoacetone:oxygen oxidoreductase(deaminating)(flavin-containing) (rxn01833_c), EC 1.4.3.21, 1.4.3.4
   H2O + O2 + Aminoacetone -> NH3 + H2O2 + 2-Oxopropanal  (cytosol)

Genes: 47770_._29_._peg_._2377, 47770_._29_._peg_._957, 47770_._29_._peg_._2376, 47770_._29_._peg_._1401, 47770_._29_._peg_._1883, 47770_._29_._peg_._175, 47770_._29_._peg_._1495, 47770_._29_._peg_._2017, 47770_._29_._peg_._1881, 47770_._29_._peg_._1394, 47770_._29_._peg_._1917, 47770_._29_._peg_._1880, 47770_._29_._peg_._1202, 47770_._29_._peg_._1203, 47770_._29_._peg_._1204, 47770_._29_._peg_._1435, 47770_._29_._peg_._3, 47770_._29_._peg_._1882